Organism: Aromatoleum aromaticum
Category: Metabolite Pathway / Metabolic
Propagated by homology from SMP0002076

Description
Most bacteria, including Escherichia coli, are composed of murein which protects and stabilizes the cell wall. Over half of the murein is broken down by Escherichia coli and recycled for the next generation. The main muropeptide is GlcNAc-anhydro-N-acetylmuramic acid (anhMurNAc)-l-Ala-γ-d-Glu-meso-Dap-d-Ala which enters the cytoplasm by AmpG protein. The peptide is then released from the muropeptide. 1,6-Anhydro-N-acetylmuramic acid (anhMurNAc) is recycled by its conversion to N-acetylglucosamine-phosphate (GlcNAc-P). The sugar is phosphorylated by anhydro-N-acetylmuramic acid kinase (AnmK) to produce MurNAc-P. Etherase cleaves MurNAc-P to produce N-acetyl-D-glucosamine 6-phosphate. The product can undergo further degradation or be recycled into peptidoglycan monomers. The pathway's final product is a peptidoglycan biosynthesis precursor, UDP-N-acetyl-α-D-muramate. The enzyme muropeptide ligase (mpl), attaches the recovered Ala-Glu-DAP tripeptide to the precursor UDP-N-acetyl-α-D-muramate to return to the peptide to the peptidoglycan biosynthetic pathway to synthesize the cell wall.

Pathway: 1,6-Anhydro-N-acetylmuramic Acid Recycling (SMP0678128)